A KEGG organism pathway
Organism: Escherichia coli APEC O1 (APEC) (Prokaryotes > Bacteria > Enterobacteria > Escherichia)
Derived from the reference map by orthology, which does not show that the pathway is active here.

Reaction sequence 1:
1) D-Glyceraldehyde 3-phosphate + Pyruvate <=> 1-Deoxy-D-xylulose 5-phosphate. Pyruvate + D-Glyceraldehyde 3-phosphate <=> 1-Deoxy-D-xylulose 5-phosphate + CO2 (R05636, EC 2.2.1.7). Catalysed by 1-deoxy-D-xylulose-5-phosphate synthase: dxs (APECO1_1590).
2) 1-Deoxy-D-xylulose 5-phosphate => 2-C-Methyl-D-erythritol 4-phosphate. 2-C-Methyl-D-erythritol 4-phosphate + NADP+ <=> 1-Deoxy-D-xylulose 5-phosphate + NADPH + H+ (R05688, EC 1.1.1.267). Catalysed by 1-deoxy-D-xylulose-5-phosphate reductoisomerase: dxr (APECO1_1814).
3) 2-C-Methyl-D-erythritol 4-phosphate => 4-(Cytidine 5'-diphospho)-2-C-methyl-D-erythritol. 2-C-Methyl-D-erythritol 4-phosphate + CTP <=> 4-(Cytidine 5'-diphospho)-2-C-methyl-D-erythritol + Diphosphate (R05633, EC 2.7.7.60). Catalysed by 2-C-methyl-D-erythritol 4-phosphate cytidylyltransferase: ispD (APECO1_3776).
4) 4-(Cytidine 5'-diphospho)-2-C-methyl-D-erythritol => 2-Phospho-4-(cytidine 5'-diphospho)-2-C-methyl-D-erythritol. 4-(Cytidine 5'-diphospho)-2-C-methyl-D-erythritol + ATP <=> 2-Phospho-4-(cytidine 5'-diphospho)-2-C-methyl-D-erythritol + ADP (R05634, EC 2.7.1.148). Catalysed by 4-diphosphocytidyl-2-C-methyl-D-erythritol kinase: ychB (APECO1_324).
5) 2-Phospho-4-(cytidine 5'-diphospho)-2-C-methyl-D-erythritol => 2-C-Methyl-D-erythritol 2,4-cyclodiphosphate. 2-Phospho-4-(cytidine 5'-diphospho)-2-C-methyl-D-erythritol <=> 2-C-Methyl-D-erythritol 2,4-cyclodiphosphate + CMP (R05637, EC 4.6.1.12). Catalysed by 2-C-methyl-D-erythritol 2,4-cyclodiphosphate synthase: ispF (APECO1_3777).
6) 2-C-Methyl-D-erythritol 2,4-cyclodiphosphate => 1-Hydroxy-2-methyl-2-butenyl 4-diphosphate. 2-C-Methyl-D-erythritol 2,4-cyclodiphosphate + 2 Reduced ferredoxin <=> 1-Hydroxy-2-methyl-2-butenyl 4-diphosphate + H2O + 2 Oxidized ferredoxin (R08689, EC 1.17.7.1). Catalysed by (E)-4-hydroxy-3-methylbut-2-enyl-diphosphate synthase: ispG (APECO1_4009). Alternatively: 1-Hydroxy-2-methyl-2-butenyl 4-diphosphate + H2O + Oxidized flavodoxin <=> 2-C-Methyl-D-erythritol 2,4-cyclodiphosphate + Reduced flavodoxin (R10859, EC 1.17.7.3). Catalysed by (E)-4-hydroxy-3-methylbut-2-enyl-diphosphate synthase: ispG.
7) 1-Hydroxy-2-methyl-2-butenyl 4-diphosphate => Isopentenyl diphosphate. 1-Hydroxy-2-methyl-2-butenyl 4-diphosphate + 2 Reduced ferredoxin + 2 H+ <=> Isopentenyl diphosphate + 2 Oxidized ferredoxin + H2O (R05884, EC 1.17.7.4). Catalysed by 4-hydroxy-3-methylbut-2-en-1-yl diphosphate reductase: lytB (APECO1_1954).
8) Isopentenyl diphosphate <=> Dimethylallyl diphosphate (R01123, EC 5.3.3.2). Catalysed by isopentenyl-diphosphate Delta-isomerase: APECO1_3638.

Reaction sequence 2 (genes listed for only part of it):
1) Dimethylallyl diphosphate + Isopentenyl diphosphate => Geranyl diphosphate. Dimethylallyl diphosphate + Isopentenyl diphosphate <=> Diphosphate + Geranyl diphosphate (R01658, EC 2.5.1.1). Catalysed by farnesyl diphosphate synthase: ispA (APECO1_1589).
2) Geranyl diphosphate + Isopentenyl diphosphate => trans,trans-Farnesyl diphosphate. Geranyl diphosphate + Isopentenyl diphosphate <=> Diphosphate + trans,trans-Farnesyl diphosphate (R02003, EC 2.5.1.10). Catalysed by farnesyl diphosphate synthase: ispA.
3) trans,trans-Farnesyl diphosphate + Isopentenyl diphosphate => Geranylgeranyl diphosphate. Reaction R02061. No gene is listed for this step.

Further reactions:
  Acetyl-CoA <=> Acetoacetyl-CoA. 2 Acetyl-CoA <=> CoA + Acetoacetyl-CoA (R00238, EC 2.3.1.9). Catalysed by acetyl-CoA C-acetyltransferase: yqeF (APECO1_3662), atoB (APECO1_4335).
  trans-Anhydromevalonate 5-phosphate => Isopentenyl phosphate. trans-Anhydromevalonate 5-phosphate <=> Isopentenyl phosphate + CO2 (R12895, EC 4.1.1.126). Catalysed by flavin prenyltransferase: ubiX (APECO1_4253).
  1-Hydroxy-2-methyl-2-butenyl 4-diphosphate => Dimethylallyl diphosphate. Dimethylallyl diphosphate + 2 Oxidized ferredoxin + H2O <=> 1-Hydroxy-2-methyl-2-butenyl 4-diphosphate + 2 Reduced ferredoxin + 2 H+ (R08210, EC 1.17.7.4). Catalysed by 4-hydroxy-3-methylbut-2-en-1-yl diphosphate reductase: lytB.
  trans,trans-Farnesyl diphosphate => di-trans,poly-cis-Undecaprenyl diphosphate. trans,trans-Farnesyl diphosphate + 8 Isopentenyl diphosphate <=> di-trans,poly-cis-Undecaprenyl diphosphate + 8 Diphosphate (R06447, EC 2.5.1.31). Catalysed by undecaprenyl diphosphate synthase: APECO1_1813.
  trans,trans-Farnesyl diphosphate => all-trans-Octaprenyl diphosphate. trans,trans-Farnesyl diphosphate + 5 Isopentenyl diphosphate <=> all-trans-Octaprenyl diphosphate + 5 Diphosphate (R09248, EC 2.5.1.90). Catalysed by octaprenyl-diphosphate synthase: ispB (APECO1_3247).

Compounds on the reference map, across all species:
Pyruvate; Acetyl-CoA; D-Glyceraldehyde 3-phosphate; Isopentenyl diphosphate; Dimethylallyl diphosphate; Acetoacetyl-CoA; Geranyl diphosphate; Geranylgeranyl diphosphate; (S)-3-Hydroxy-3-methylglutaryl-CoA; (R)-Mevalonate; trans,trans-Farnesyl diphosphate; (R)-5-Phosphomevalonate; (2E,6E)-Farnesol; (R)-5-Diphosphomevalonate; all-trans-Hexaprenyl diphosphate; cis-1,4-Polyisoprene; 2-trans,6-trans-Farnesal; all-trans-Nonaprenyl diphosphate; all-trans-Octaprenyl diphosphate; all-trans-Heptaprenyl diphosphate; all-trans-Pentaprenyl diphosphate; Protein C-terminal S-farnesyl-L-cysteine; di-trans,poly-cis-Undecaprenyl diphosphate; Protein C-terminal S-farnesyl-L-cysteine methyl ester; Phytyl diphosphate; ditrans,polycis-Polyprenyl diphosphate; Polyprenol; 2-C-Methyl-D-erythritol 4-phosphate; 4-(Cytidine 5'-diphospho)-2-C-methyl-D-erythritol; 2-Phospho-4-(cytidine 5'-diphospho)-2-C-methyl-D-erythritol; 1-Deoxy-D-xylulose 5-phosphate; 2-C-Methyl-D-erythritol 2,4-cyclodiphosphate; 1-Hydroxy-2-methyl-2-butenyl 4-diphosphate; Isoprene; 2-cis,6-trans-Farnesyl diphosphate; all-trans-Decaprenyl diphosphate; trans,octacis-Decaprenyl diphosphate; Farnesylcysteine; 2-cis,6-cis-Farnesyl diphosphate; tritrans,heptacis-Undecaprenyl diphosphate; trans,polycis-Polyprenyl diphosphate; S-Farnesyl protein; trans,trans-Farnesyl phosphate; Isopentenyl phosphate; (R)-Mevalonate 3-phosphate; (R)-Mevalonate 3,5-bisphosphate; trans-Anhydromevalonate 5-phosphate

This pathway is Terpenoid backbone biosynthesis - Escherichia coli APEC O1 (APEC).
KEGG pathway ecv00900
Class: Metabolism > Metabolism of terpenoids and polyketides

Terpenoids, also known as isoprenoids, are a large class of natural products consisting of isoprene (C5) units. There are two biosynthetic pathways, the mevalonate pathway and the non-mevalonate pathway or the MEP/DOXP pathway, for the terpenoid building blocks: isopentenyl diphosphate (IPP) and dimethylallyl diphosphate (DMAPP). The action of prenyltransferases then generates higher-order building blocks: geranyl diphosphate (GPP), farsenyl diphosphate (FPP), and geranylgeranyl diphosphate (GGPP), which are the precursors of monoterpenoids (C10), sesquiterpenoids (C15), and diterpenoids (C20), respectively. Condensation of these building blocks gives rise to the precursors of sterols (C30) and carotenoids (C40). The MEP/DOXP pathway is absent in higher animals and fungi, but in green plants the MEP/DOXP and mevalonate pathways co-exist in separate cellular compartments. The MEP/DOXP pathway, operating in the plastids, is responsible for the formation of essential oil monoterpenes and linalyl acetate, some sesquiterpenes, diterpenes, and carotenoids and phytol. The mevalonate pathway, operating in the cytosol, gives rise to triterpenes, sterols, and most sesquiterpenes.

Modules complete in this genome:
  C10-C20 isoprenoid biosynthesis, bacteria (M00364)
  C5 isoprenoid biosynthesis, non-mevalonate pathway (M00096)

Related pathways:
  Glycolysis / Gluconeogenesis; Ubiquinone and other terpenoid-quinone biosynthesis; Cysteine and methionine metabolism
